A KEGG organism pathway
Organism: Rhodoferax koreensis (Prokaryotes > Bacteria > Betaproteobacteria > Rhodoferax)
The steps and any description are KEGG's general ones. This genome's genes are matched to them by orthology.

Reaction sequence 1
(1) alpha-D-Glucose => alpha-D-Glucose 6-phosphate. ATP + alpha-D-Glucose <=> ADP + alpha-D-Glucose 6-phosphate (R01786, EC 2.7.1.2). Catalysed by glucokinase: RD110_05480.
(2) alpha-D-Glucose 6-phosphate <=> D-Fructose 6-phosphate (R13199, EC 5.3.1.9). Catalysed by glucose-6-phosphate isomerase: RD110_06175.
(3) D-Fructose 6-phosphate => D-Fructose 1,6-bisphosphate. ATP + D-Fructose 6-phosphate <=> ADP + D-Fructose 1,6-bisphosphate (R00756, EC 2.7.1.11). Catalysed by ATP-dependent phosphofructokinase / diphosphate-dependent phosphofructokinase: RD110_01525.
(4) D-Fructose 1,6-bisphosphate <=> Glycerone phosphate + D-Glyceraldehyde 3-phosphate (R01068, EC 4.1.2.13). Catalysed by fructose-bisphosphate aldolase, class II: RD110_26010.
(5) Glycerone phosphate <=> D-Glyceraldehyde 3-phosphate. D-Glyceraldehyde 3-phosphate <=> Glycerone phosphate (R01015, EC 5.3.1.1). Catalysed by triosephosphate isomerase (TIM): RD110_17320.
(6) D-Glyceraldehyde 3-phosphate <=> 3-Phospho-D-glyceroyl phosphate. D-Glyceraldehyde 3-phosphate + Orthophosphate + NAD+ <=> 3-Phospho-D-glyceroyl phosphate + NADH + H+ (R01061, EC 1.2.1.12). Catalysed by glyceraldehyde 3-phosphate dehydrogenase (phosphorylating): RD110_26480.
(7) 3-Phospho-D-glyceroyl phosphate <=> 3-Phospho-D-glycerate. ATP + 3-Phospho-D-glycerate <=> ADP + 3-Phospho-D-glyceroyl phosphate (R01512, EC 2.7.2.3). Catalysed by phosphoglycerate kinase: RD110_26045.
(8) 3-Phospho-D-glycerate <=> 2-Phospho-D-glycerate. 2-Phospho-D-glycerate <=> 3-Phospho-D-glycerate (R01518, EC 5.4.2.11). Catalysed by 2,3-bisphosphoglycerate-dependent phosphoglycerate mutase: gpmA (RD110_08340); 2,3-bisphosphoglycerate-dependent phosphoglycerate mutase: RD110_05410, RD110_20905.
(9) 2-Phospho-D-glycerate <=> Phosphoenolpyruvate. 2-Phospho-D-glycerate <=> Phosphoenolpyruvate + H2O (R00658, EC 4.2.1.11). Catalysed by enolase 1/2/3: RD110_10610.
(10) Phosphoenolpyruvate => Pyruvate. ATP + Pyruvate <=> ADP + Phosphoenolpyruvate (R00200, EC 2.7.1.40). Catalysed by pyruvate kinase: RD110_26030.

Reaction sequence 2
(1) Acetyl-CoA + Oxaloacetate <=> Citrate. Citrate + CoA <=> Acetyl-CoA + H2O + Oxaloacetate (R00351, EC 2.3.3.1). Catalysed by citrate synthase: RD110_07170, RD110_17490, RD110_20975, RD110_24550, RD110_25760.
(2) Citrate => Isocitrate. Citrate <=> cis-Aconitate + H2O (R01325, EC 4.2.1.3). Catalysed by aconitate hydratase: acnA (RD110_21415); aconitate hydratase 2 / 2-methylisocitrate dehydratase: RD110_07220. Then: Isocitrate <=> cis-Aconitate + H2O (R01900, EC 4.2.1.3). Catalysed by aconitate hydratase: acnA; aconitate hydratase 2 / 2-methylisocitrate dehydratase: RD110_07220. Alternatively: Citrate <=> Isocitrate (R01324, EC 4.2.1.3). Catalysed by aconitate hydratase: acnA; aconitate hydratase 2 / 2-methylisocitrate dehydratase: RD110_07220.
(3) Isocitrate => 2-Oxoglutarate. Isocitrate + NADP+ <=> Oxalosuccinate + NADPH + H+ (R01899, EC 1.1.1.42). Catalysed by isocitrate dehydrogenase: RD110_15985, RD110_20520. Then: Oxalosuccinate <=> 2-Oxoglutarate + CO2 (R00268, EC 1.1.1.42). Catalysed by isocitrate dehydrogenase: RD110_15985, RD110_20520. Alternatively: Isocitrate + NADP+ <=> 2-Oxoglutarate + CO2 + NADPH + H+ (R00267, EC 1.1.1.42). Catalysed by isocitrate dehydrogenase: RD110_15985, RD110_20520. Alternatively: Isocitrate + NAD+ <=> 2-Oxoglutarate + CO2 + NADH + H+ (R00709, EC 1.1.1.41). Catalysed by isocitrate dehydrogenase (NAD+): RD110_19960.
(4) 2-Oxoglutarate + Enzyme N6-(lipoyl)lysine => [Dihydrolipoyllysine-residue succinyltransferase] S-succinyldihydrolipoyllysine. 2-Oxoglutarate + Thiamin diphosphate <=> 3-Carboxy-1-hydroxypropyl-ThPP + CO2 (R00621, EC 1.2.4.2). Catalysed by 2-oxoglutarate dehydrogenase E1 component: RD110_08960. Then: 3-Carboxy-1-hydroxypropyl-ThPP + Enzyme N6-(lipoyl)lysine <=> [Dihydrolipoyllysine-residue succinyltransferase] S-succinyldihydrolipoyllysine + Thiamin diphosphate (R03316, EC 1.2.4.2). Catalysed by 2-oxoglutarate dehydrogenase E1 component: RD110_08960. Alternatively: 2-Oxoglutarate + Enzyme N6-(lipoyl)lysine <=> [Dihydrolipoyllysine-residue succinyltransferase] S-succinyldihydrolipoyllysine + CO2 (R01700, EC 1.2.4.2). Catalysed by 2-oxoglutarate dehydrogenase E1 component: RD110_08960.
(5) [Dihydrolipoyllysine-residue succinyltransferase] S-succinyldihydrolipoyllysine => Succinyl-CoA + Enzyme N6-(dihydrolipoyl)lysine. Succinyl-CoA + Enzyme N6-(dihydrolipoyl)lysine <=> CoA + [Dihydrolipoyllysine-residue succinyltransferase] S-succinyldihydrolipoyllysine (R02570, EC 2.3.1.61). Catalysed by 2-oxoglutarate dehydrogenase E2 component (dihydrolipoamide succinyltransferase): RD110_08965.
(6) Enzyme N6-(dihydrolipoyl)lysine => Enzyme N6-(lipoyl)lysine. Enzyme N6-(dihydrolipoyl)lysine + NAD+ <=> Enzyme N6-(lipoyl)lysine + NADH + H+ (R07618, EC 1.8.1.4). Catalysed by dihydrolipoyl dehydrogenase: RD110_08970, RD110_16160.
(7) Succinyl-CoA <=> Succinate. ATP + Succinate + CoA <=> ADP + Orthophosphate + Succinyl-CoA (R00405, EC 6.2.1.5). Catalysed by succinyl-CoA synthetase alpha subunit: RD110_26385; succinyl-CoA synthetase beta subunit: RD110_26390.
(8) Succinate <=> Fumarate. Quinone + Succinate <=> Hydroquinone + Fumarate (R02164, EC 1.3.5.1). Catalysed by succinate dehydrogenase flavoprotein subunit: RD110_07185; succinate dehydrogenase iron-sulfur subunit: sdhB (RD110_07180); succinate dehydrogenase cytochrome b subunit: RD110_07195; succinate dehydrogenase membrane anchor subunit: RD110_07190.
(9) Fumarate <=> (S)-Malate. (S)-Malate <=> Fumarate + H2O (R01082, EC 4.2.1.2). Catalysed by fumarate hydratase, class I: RD110_11545; fumarate hydratase, class II: RD110_11585, fumC (RD110_22740).
(10) (S)-Malate <=> Oxaloacetate. (S)-Malate + NAD+ <=> Oxaloacetate + NADH + H+ (R00342, EC 1.1.1.37). Catalysed by malate dehydrogenase: RD110_07205.

Reaction sequence 3
(1) D-Fructose 6-phosphate + D-Glyceraldehyde 3-phosphate <=> D-Erythrose 4-phosphate + D-Xylulose 5-phosphate (R01067, EC 2.2.1.1). Catalysed by transketolase: RD110_26485.
(2) D-Erythrose 4-phosphate + D-Fructose 6-phosphate <=> Sedoheptulose 7-phosphate + D-Glyceraldehyde 3-phosphate. Sedoheptulose 7-phosphate + D-Glyceraldehyde 3-phosphate <=> D-Erythrose 4-phosphate + D-Fructose 6-phosphate (R08575, EC 2.2.1.2). Catalysed by transaldolase: RD110_06170.
(3) Sedoheptulose 7-phosphate + D-Glyceraldehyde 3-phosphate <=> D-Ribose 5-phosphate + D-Xylulose 5-phosphate (R01641, EC 2.2.1.1). Catalysed by transketolase: RD110_26485.
(4) D-Xylulose 5-phosphate <=> D-Ribulose 5-phosphate. D-Ribulose 5-phosphate <=> D-Xylulose 5-phosphate (R01529, EC 5.1.3.1). Catalysed by ribulose-phosphate 3-epimerase: RD110_04175.
(5) D-Ribulose 5-phosphate <=> D-Ribose 5-phosphate. D-Ribose 5-phosphate <=> D-Ribulose 5-phosphate (R01056, EC 5.3.1.6). Catalysed by ribose 5-phosphate isomerase A: RD110_16205.

Reaction sequence 4
(1) Acetyl-CoA + Oxaloacetate <=> Citrate. Reaction R00351 (RD110_07170, RD110_17490, RD110_20975, RD110_24550, RD110_25760), as in step 1 of reaction sequence 2.
(2) Citrate => cis-Aconitate. Reaction R01325 (acnA, RD110_07220), as in step 2 of reaction sequence 2.
(3) cis-Aconitate => Isocitrate. Reaction R01900 (acnA, RD110_07220), as in step 2 of reaction sequence 2.
(4) Isocitrate => Glyoxylate. Isocitrate <=> Succinate + Glyoxylate (R00479, EC 4.1.3.1). Catalysed by isocitrate/methylisocitrate lyase: RD110_08490.
(5) Acetyl-CoA + Glyoxylate <=> (S)-Malate. (S)-Malate + CoA <=> Acetyl-CoA + H2O + Glyoxylate (R00472, EC 2.3.3.9). Catalysed by malate synthase: RD110_25305.
(6) (S)-Malate <=> Oxaloacetate. Reaction R00342 (RD110_07205), as in step 10 of reaction sequence 2.

Reaction sequence 5
(1) Glycine + Lipoylprotein <=> [Protein]-S8-aminomethyldihydrolipoyllysine + CO2 (R03425, EC 1.4.4.2). Catalysed by glycine cleavage system P protein (glycine dehydrogenase): RD110_12400.
(2) [Protein]-S8-aminomethyldihydrolipoyllysine + Tetrahydrofolate <=> Dihydrolipoylprotein + 5,10-Methylenetetrahydrofolate + Ammonia (R04125, EC 2.1.2.10). Catalysed by glycine cleavage system T protein (aminomethyltransferase): gcvT (RD110_12410).
(3) Dihydrolipoylprotein => Lipoylprotein. Dihydrolipoylprotein + NAD+ <=> Lipoylprotein + NADH + H+ (R03815, EC 1.8.1.4). Catalysed by dihydrolipoyl dehydrogenase: RD110_08970, RD110_16160.
(4) From the substrate of step 2: Glycine + Tetrahydrofolate => Ammonia + 5,10-Methylenetetrahydrofolate. Glycine + Tetrahydrofolate + NAD+ <=> 5,10-Methylenetetrahydrofolate + Ammonia + CO2 + NADH + H+ (R01221, EC 1.4.1.27). Catalysed by glycine cleavage system P protein (glycine dehydrogenase): RD110_12400; dihydrolipoyl dehydrogenase: RD110_08970, RD110_16160; glycine cleavage system T protein (aminomethyltransferase): gcvT; glycine cleavage system H protein: RD110_12405.

Reaction sequence 6
(1) 3-Phospho-D-glycerate => 3-Phosphonooxypyruvate. 3-Phospho-D-glycerate + NAD+ <=> 3-Phosphonooxypyruvate + NADH + H+ (R01513, EC 1.1.1.95). Catalysed by D-3-phosphoglycerate dehydrogenase / 2-oxoglutarate reductase: RD110_00365, RD110_09380, RD110_16055, RD110_21315, RD110_22630.
(2) 3-Phosphonooxypyruvate => O-Phospho-L-serine. O-Phospho-L-serine + 2-Oxoglutarate <=> 3-Phosphonooxypyruvate + L-Glutamate (R04173, EC 2.6.1.52). Catalysed by phosphoserine aminotransferase: RD110_07825.
(3) O-Phospho-L-serine => L-Serine. O-Phospho-L-serine + H2O <=> L-Serine + Orthophosphate (R00582, EC 3.1.3.3). Catalysed by phosphoserine phosphatase: RD110_11935.

Reaction sequence 7
(1) L-Serine => O-Acetyl-L-serine. L-Serine + Acetyl-CoA <=> O-Acetyl-L-serine + CoA (R00586, EC 2.3.1.30). Catalysed by serine O-acetyltransferase: RD110_09855, RD110_12875.
(2) O-Acetyl-L-serine + Hydrogen sulfide => L-Cysteine. O-Acetyl-L-serine + Hydrogen sulfide <=> L-Cysteine + Acetate (R00897, EC 2.5.1.47). Catalysed by cysteine synthase: RD110_24155.

Reaction sequence 8 (genes listed for only part of it)
(1) CO2 + D-Ribulose 1,5-bisphosphate => 3-Phospho-D-glycerate. Reaction R00024. No gene is listed for this step.
(2) 3-Phospho-D-glycerate <=> 3-Phospho-D-glyceroyl phosphate. Reaction R01512 (RD110_26045), as in step 7 of reaction sequence 1.
(3) 3-Phospho-D-glyceroyl phosphate <=> D-Glyceraldehyde 3-phosphate. Reaction R01061 (RD110_26480), as in step 6 of reaction sequence 1.
(4) D-Glyceraldehyde 3-phosphate <=> Glycerone phosphate. Reaction R01015 (RD110_17320), as in step 5 of reaction sequence 1.
(5) D-Glyceraldehyde 3-phosphate + Glycerone phosphate <=> D-Fructose 1,6-bisphosphate. Reaction R01068 (RD110_26010), as in step 4 of reaction sequence 1.
(6) D-Fructose 1,6-bisphosphate => D-Fructose 6-phosphate. D-Fructose 1,6-bisphosphate + H2O <=> D-Fructose 6-phosphate + Orthophosphate (R00762, EC 3.1.3.11). Catalysed by fructose-1,6-bisphosphatase I: RD110_09185.
(7) D-Fructose 6-phosphate + D-Glyceraldehyde 3-phosphate <=> D-Erythrose 4-phosphate + D-Xylulose 5-phosphate. Reaction R01067 (RD110_26485), as in step 1 of reaction sequence 3.
(8) D-Erythrose 4-phosphate + Glycerone phosphate => Sedoheptulose 1,7-bisphosphate. Sedoheptulose 1,7-bisphosphate <=> Glycerone phosphate + D-Erythrose 4-phosphate (R01829, EC 4.1.2.13). Catalysed by fructose-bisphosphate aldolase, class II: RD110_26010.
(9) From the product of step 7: D-Erythrose 4-phosphate + D-Fructose 6-phosphate <=> Sedoheptulose 7-phosphate + D-Glyceraldehyde 3-phosphate. Reaction R08575 (RD110_06170), as in step 2 of reaction sequence 3.
(10) From the product of step 8: Sedoheptulose 1,7-bisphosphate => Sedoheptulose 7-phosphate. Reaction R01845. No gene is listed for this step.
(11) Sedoheptulose 7-phosphate + D-Glyceraldehyde 3-phosphate <=> D-Ribose 5-phosphate + D-Xylulose 5-phosphate. Reaction R01641 (RD110_26485), as in step 3 of reaction sequence 3.
(12) D-Ribose 5-phosphate <=> D-Ribulose 5-phosphate. Reaction R01056 (RD110_16205), as in step 5 of reaction sequence 3.
(13) From the product of step 11: D-Xylulose 5-phosphate <=> D-Ribulose 5-phosphate. Reaction R01529 (RD110_04175), as in step 4 of reaction sequence 3.
(14) D-Ribulose 5-phosphate => D-Ribulose 1,5-bisphosphate. Reaction R01523. No gene is listed for this step.

Reaction sequence 9 (genes listed for only part of it)
(1) beta-D-Glucose 6-phosphate => D-Glucono-1,5-lactone 6-phosphate. beta-D-Glucose 6-phosphate + NADP+ <=> D-Glucono-1,5-lactone 6-phosphate + NADPH + H+ (R02736, EC 1.1.1.363, 1.1.1.49). Catalysed by glucose-6-phosphate 1-dehydrogenase: RD110_06165. Alternatively: beta-D-Glucose 6-phosphate + NAD+ <=> D-Glucono-1,5-lactone 6-phosphate + NADH + H+ (R10907, EC 1.1.1.363). Catalysed by glucose-6-phosphate 1-dehydrogenase: RD110_06165.
(2) D-Glucono-1,5-lactone 6-phosphate => 6-Phospho-D-gluconate. Reaction R02035. No gene is listed for this step.
(3) 6-Phospho-D-gluconate => D-Ribulose 5-phosphate. 6-Phospho-D-gluconate + NADP+ <=> D-Ribulose 5-phosphate + CO2 + NADPH + H+ (R01528, EC 1.1.1.44). Catalysed by 6-phosphogluconate dehydrogenase: RD110_15015. Alternatively: 6-Phospho-D-gluconate + NAD+ <=> D-Ribulose 5-phosphate + CO2 + NADH + H+ (R10221, EC 1.1.1.343). Catalysed by 6-phosphogluconate dehydrogenase: RD110_15015.
(4) D-Ribulose 5-phosphate <=> D-Xylulose 5-phosphate. Reaction R01529 (RD110_04175), as in step 4 of reaction sequence 3.
(5) From the product of step 3: D-Ribulose 5-phosphate <=> D-Ribose 5-phosphate. Reaction R01056 (RD110_16205), as in step 5 of reaction sequence 3.
(6) D-Ribose 5-phosphate + D-Xylulose 5-phosphate <=> Sedoheptulose 7-phosphate + D-Glyceraldehyde 3-phosphate. Reaction R01641 (RD110_26485), as in step 3 of reaction sequence 3.
(7) Sedoheptulose 7-phosphate + D-Glyceraldehyde 3-phosphate <=> D-Erythrose 4-phosphate + D-Fructose 6-phosphate. Reaction R08575 (RD110_06170), as in step 2 of reaction sequence 3.
(8) D-Erythrose 4-phosphate + D-Xylulose 5-phosphate <=> D-Fructose 6-phosphate + D-Glyceraldehyde 3-phosphate. Reaction R01067 (RD110_26485), as in step 1 of reaction sequence 3.
(9) D-Fructose 6-phosphate <=> alpha-D-Glucose 6-phosphate. Reaction R13199 (RD110_06175), as in step 2 of reaction sequence 1.
(10) alpha-D-Glucose 6-phosphate <=> beta-D-Glucose 6-phosphate (R02739, EC 5.3.1.9). Catalysed by glucose-6-phosphate isomerase: RD110_06175.

Reaction sequence 10 (genes listed for only part of it)
(1) Glycine => L-Serine. 5,10-Methylenetetrahydrofolate + Glycine + H2O <=> Tetrahydrofolate + L-Serine (R00945, EC 2.1.2.1). Catalysed by glycine hydroxymethyltransferase: glyA (RD110_18945).
(2) L-Serine => Hydroxypyruvate. Reaction R00588. No gene is listed for this step.
(3) Hydroxypyruvate => D-Glycerate. Reaction R01388. No gene is listed for this step.
(4) D-Glycerate => 2-Phospho-D-glycerate. D-Glycerate + ATP <=> 2-Phospho-D-glycerate + ADP (R08572, EC 2.7.1.165). Catalysed by glycerate 2-kinase: RD110_16820.
(5) 2-Phospho-D-glycerate <=> Phosphoenolpyruvate. Reaction R00658 (RD110_10610), as in step 9 of reaction sequence 1.
(6) Phosphoenolpyruvate => Oxaloacetate. Orthophosphate + Oxaloacetate <=> H2O + Phosphoenolpyruvate + CO2 (R00345, EC 4.1.1.31). Catalysed by phosphoenolpyruvate carboxylase: RD110_06895.
(7) Oxaloacetate <=> (S)-Malate. Reaction R00342 (RD110_07205), as in step 10 of reaction sequence 2.
(8) (S)-Malate => L-Malyl-CoA. Reaction R01256. No gene is listed for this step.
(9) L-Malyl-CoA <=> Glyoxylate. Reaction R00473. No gene is listed for this step.
(10) Glyoxylate => Glycine. Reaction R00588. No gene is listed for this step.

Reaction sequence 11 (genes listed for only part of it)
(1) D-Gluconic acid => 2-Dehydro-3-deoxy-D-gluconate. Reaction R01538. No gene is listed for this step.
(2) 2-Dehydro-3-deoxy-D-gluconate => 2-Dehydro-3-deoxy-6-phospho-D-gluconate. ATP + 2-Dehydro-3-deoxy-D-gluconate <=> ADP + 2-Dehydro-3-deoxy-6-phospho-D-gluconate (R01541, EC 2.7.1.45). Catalysed by 2-dehydro-3-deoxygluconokinase: RD110_13205.
(3) 2-Dehydro-3-deoxy-6-phospho-D-gluconate <=> D-Glyceraldehyde 3-phosphate + Pyruvate (R05605, EC 4.1.2.14). Catalysed by 2-dehydro-3-deoxyphosphogluconate aldolase / (4S)-4-hydroxy-2-oxoglutarate aldolase: RD110_13155.
(4) D-Glyceraldehyde 3-phosphate <=> 3-Phospho-D-glyceroyl phosphate. Reaction R01061 (RD110_26480), as in step 6 of reaction sequence 1.
(5) 3-Phospho-D-glyceroyl phosphate <=> 3-Phospho-D-glycerate. Reaction R01512 (RD110_26045), as in step 7 of reaction sequence 1.

Reaction sequence 12 (genes listed for only part of it)
(1) Propanoyl-CoA => (S)-Methylmalonyl-CoA. ATP + Propanoyl-CoA + HCO3- <=> ADP + Orthophosphate + (S)-Methylmalonyl-CoA (R01859, EC 6.4.1.3). Catalysed by propionyl-CoA carboxylase alpha subunit: RD110_18455; propionyl-CoA carboxylase beta subunit: RD110_18460.
(2) (S)-Methylmalonyl-CoA => (R)-Methylmalonyl-CoA. Reaction R02765. No gene is listed for this step.
(3) (R)-Methylmalonyl-CoA <=> Succinyl-CoA (R00833, EC 5.4.99.2). Catalysed by methylmalonyl-CoA mutase: RD110_18480.

Further reactions
Acetyl-CoA => Malonyl-CoA. ATP + Acetyl-CoA + HCO3- <=> ADP + Orthophosphate + Malonyl-CoA (R00742, EC 6.4.1.2). Catalysed by acetyl-CoA carboxylase, biotin carboxylase subunit: RD110_09695, RD110_23005; acetyl-CoA carboxylase carboxyl transferase subunit alpha: RD110_12215; acetyl-CoA carboxylase carboxyl transferase subunit beta: RD110_07105; acetyl-CoA carboxylase biotin carboxyl carrier protein: RD110_09680, RD110_09700, RD110_23010.
3-Hydroxypropionyl-CoA => Propenoyl-CoA. 3-Hydroxypropionyl-CoA <=> Propenoyl-CoA + H2O (R03045, EC 4.2.1.17). Catalysed by 3-hydroxyacyl-CoA dehydrogenase / enoyl-CoA hydratase / 3-hydroxybutyryl-CoA epimerase: RD110_26280; 3-hydroxyacyl-CoA dehydrogenase / enoyl-CoA hydratase / 3-hydroxybutyryl-CoA epimerase / enoyl-CoA isomerase: RD110_26285.
3-Methylfumaryl-CoA => (3S)-Citramalyl-CoA. 3-Methylfumaryl-CoA + H2O <=> (3S)-Citramalyl-CoA (R09282, EC 4.2.1.153). Catalysed by 3-methylfumaryl-CoA hydratase: RD110_23575.
Crotonoyl-CoA <=> (S)-3-Hydroxybutanoyl-CoA. (S)-3-Hydroxybutanoyl-CoA <=> Crotonoyl-CoA + H2O (R03026, EC 4.2.1.17). Catalysed by 3-hydroxyacyl-CoA dehydrogenase / enoyl-CoA hydratase / 3-hydroxybutyryl-CoA epimerase: RD110_26280; 3-hydroxyacyl-CoA dehydrogenase / enoyl-CoA hydratase / 3-hydroxybutyryl-CoA epimerase / enoyl-CoA isomerase: RD110_26285.
(S)-3-Hydroxybutanoyl-CoA <=> Acetoacetyl-CoA. (S)-3-Hydroxybutanoyl-CoA + NAD+ <=> Acetoacetyl-CoA + NADH + H+ (R01975, EC 1.1.1.35). Catalysed by 3-hydroxyacyl-CoA dehydrogenase / enoyl-CoA hydratase / 3-hydroxybutyryl-CoA epimerase: RD110_26280; 3-hydroxyacyl-CoA dehydrogenase / enoyl-CoA hydratase / 3-hydroxybutyryl-CoA epimerase / enoyl-CoA isomerase: RD110_26285; 3-hydroxyacyl-CoA dehydrogenase: RD110_04450, RD110_14115.
Acetoacetyl-CoA <=> Acetyl-CoA. 2 Acetyl-CoA <=> CoA + Acetoacetyl-CoA (R00238, EC 2.3.1.16, 2.3.1.9). Catalysed by acetyl-CoA C-acetyltransferase: RD110_06375, RD110_12360, RD110_14110, RD110_23215, RD110_26275, RD110_26295, RD110_26305.
Pyruvate => Phosphoenolpyruvate. ATP + Pyruvate + H2O <=> AMP + Phosphoenolpyruvate + Orthophosphate (R00199, EC 2.7.9.2). Catalysed by pyruvate, water dikinase: RD110_21100.
Acetoacetyl-CoA <=> (R)-3-Hydroxybutanoyl-CoA. (R)-3-Hydroxybutanoyl-CoA + NADP+ <=> Acetoacetyl-CoA + NADPH + H+ (R01977, EC 1.1.1.36). Catalysed by acetoacetyl-CoA reductase: RD110_06380.
Hydrogen peroxide => Oxygen. 2 Hydrogen peroxide <=> Oxygen + 2 H2O (R00009, EC 1.11.1.6). Catalysed by catalase: katE (RD110_04500), RD110_19420.
Acetate <=> Acetyl phosphate. ATP + Acetate <=> ADP + Acetyl phosphate (R00315, EC 2.7.2.1). Catalysed by acetate kinase: RD110_22860.
Acetate => Acetyl-CoA. ATP + Acetate + CoA <=> AMP + Diphosphate + Acetyl-CoA (R00235, EC 6.2.1.1). Catalysed by acetyl-CoA synthetase: RD110_11125.
10-Formyltetrahydrofolate => 5,10-Methenyltetrahydrofolate. 5,10-Methenyltetrahydrofolate + H2O <=> 10-Formyltetrahydrofolate + H+ (R01655, EC 3.5.4.9). Catalysed by methylenetetrahydrofolate dehydrogenase (NADP+) / methenyltetrahydrofolate cyclohydrolase: RD110_16190.
5,10-Methenyltetrahydrofolate => 5,10-Methylenetetrahydrofolate. 5,10-Methylenetetrahydrofolate + NADP+ <=> 5,10-Methenyltetrahydrofolate + NADPH (R01220, EC 1.5.1.5). Catalysed by methylenetetrahydrofolate dehydrogenase (NADP+) / methenyltetrahydrofolate cyclohydrolase: RD110_16190.
5,10-Methylenetetrahydrofolate => 5-Methyltetrahydrofolate. 5-Methyltetrahydrofolate + NAD+ <=> 5,10-Methylenetetrahydrofolate + NADH + H+ (R07168, EC 1.5.1.54). Catalysed by methylenetetrahydrofolate reductase (NADH): RD110_23100.
Propanoyl-CoA => Propenoyl-CoA. Electron-transferring flavoprotein + Propanoyl-CoA <=> Reduced electron-transferring flavoprotein + Propenoyl-CoA (R04432, EC 1.3.8.1). Catalysed by butyryl-CoA dehydrogenase: RD110_23115.
3-Oxopropanoate => Acetyl-CoA. 3-Oxopropanoate + CoA + NAD+ <=> Acetyl-CoA + CO2 + NADH + H+ (R00705, EC 1.2.1.18, 1.2.1.27). Catalysed by malonate-semialdehyde dehydrogenase (acetylating) / methylmalonate-semialdehyde dehydrogenase: RD110_08195, RD110_14815.
3-Oxopropanoate => Acetyl-CoA. 3-Oxopropanoate + CoA + NADP+ <=> Acetyl-CoA + CO2 + NADPH + H+ (R00706, EC 1.2.1.18). Catalysed by malonate-semialdehyde dehydrogenase (acetylating) / methylmalonate-semialdehyde dehydrogenase: RD110_08195, RD110_14815.
6-Phospho-D-gluconate => 2-Dehydro-3-deoxy-6-phospho-D-gluconate. 6-Phospho-D-gluconate <=> 2-Dehydro-3-deoxy-6-phospho-D-gluconate + H2O (R02036, EC 4.2.1.12). Catalysed by phosphogluconate dehydratase: RD110_13150.
(S)-Malate <=> Pyruvate + CO2. (S)-Malate + NADP+ <=> Pyruvate + CO2 + NADPH + H+ (R00216, EC 1.1.1.40). Catalysed by malate dehydrogenase (oxaloacetate-decarboxylating)(NADP+): RD110_16740, RD110_26540.
D-Ribose 5-phosphate <=> 5-Phospho-alpha-D-ribose 1-diphosphate. ATP + D-Ribose 5-phosphate <=> AMP + 5-Phospho-alpha-D-ribose 1-diphosphate (R01049, EC 2.7.6.1). Catalysed by ribose-phosphate pyrophosphokinase: RD110_20850.
2-Oxoglutarate <=> L-Glutamate. L-Glutamate + NADP+ + H2O <=> 2-Oxoglutarate + Ammonia + NADPH + H+ (R00248, EC 1.4.1.3). Catalysed by glutamate dehydrogenase (NAD(P)+): RD110_17220.
(Z)-But-2-ene-1,2,3-tricarboxylate <=> (2S,3R)-3-Hydroxybutane-1,2,3-tricarboxylate. (2S,3R)-3-Hydroxybutane-1,2,3-tricarboxylate <=> (Z)-But-2-ene-1,2,3-tricarboxylate + H2O (R04425, EC 4.2.1.99). Catalysed by aconitate hydratase 2 / 2-methylisocitrate dehydratase: RD110_07220; aconitate hydratase A / 2-methylisocitrate dehydratase: acnA.
Pyruvate => Acetyl-CoA. Pyruvate + CoA + NAD+ <=> Acetyl-CoA + CO2 + NADH + H+ (R00209, EC 1.2.1.104). Catalysed by pyruvate dehydrogenase E1 component: RD110_04690, RD110_16175; dihydrolipoyl dehydrogenase: RD110_08970, RD110_16160; pyruvate dehydrogenase E2 component (dihydrolipoyllysine-residue acetyltransferase): RD110_16170.
Succinate semialdehyde <=> 4-Hydroxybutanoic acid. 4-Hydroxybutanoic acid + NAD+ <=> Succinate semialdehyde + NADH + H+ (R01644, EC 1.1.1.61). Catalysed by 4-hydroxybutyrate dehydrogenase: RD110_09325, RD110_14010.
Butanoyl-CoA => Crotonoyl-CoA. Butanoyl-CoA + FAD <=> FADH2 + Crotonoyl-CoA (R01175, EC 1.3.8.1). Catalysed by butyryl-CoA dehydrogenase: RD110_23115.
(S)-3-Hydroxybutanoyl-CoA <=> Acetoacetyl-CoA. (S)-3-Hydroxybutanoyl-CoA + NADP+ <=> Acetoacetyl-CoA + NADPH + H+ (R01976, EC 1.1.1.157). Catalysed by 3-hydroxybutyryl-CoA dehydrogenase: RD110_02965, RD110_16065.
2-Oxoglutarate => Succinyl-CoA. 2-Oxoglutarate + CoA + NAD+ <=> Succinyl-CoA + CO2 + NADH + H+ (R08549, EC 1.2.1.105). Catalysed by 2-oxoglutarate dehydrogenase E1 component: RD110_08960; dihydrolipoyl dehydrogenase: RD110_08970, RD110_16160; 2-oxoglutarate dehydrogenase E2 component (dihydrolipoamide succinyltransferase): RD110_08965.
alpha-D-Glucose 6-phosphate <=> beta-D-Fructose 6-phosphate (R02740, EC 5.3.1.9). Catalysed by glucose-6-phosphate isomerase: RD110_06175.
L-Serine => Ammonia + Pyruvate. L-Serine <=> Pyruvate + Ammonia (R00220, EC 4.3.1.19). Catalysed by threonine dehydratase: RD110_00750, RD110_06095, RD110_21055.
D-Gluconic acid => 6-Phospho-D-gluconate. ATP + D-Gluconic acid <=> ADP + 6-Phospho-D-gluconate (R01737, EC 2.7.1.12). Catalysed by gluconokinase: RD110_09735, RD110_13340.
Formaldehyde => Formate. S-Formylglutathione + H2O <=> Formate + Glutathione (R00527, EC 3.1.2.12). Catalysed by S-formylglutathione hydrolase: RD110_16355.
Formaldehyde => Formate. S-(Hydroxymethyl)glutathione + NAD+ <=> S-Formylglutathione + NADH + H+ (R06983, EC 1.1.1.284). Catalysed by S-(hydroxymethyl)glutathione dehydrogenase / alcohol dehydrogenase: RD110_16350.
Formamide => Formate + Ammonia. Formamide + H2O <=> Formate + Ammonia (R00524, EC 3.5.1.49). Catalysed by formamidase: RD110_00820.
Links beta-D-Glucose and D-Glucono-1,5-lactone. beta-D-Glucose + NAD+ <=> D-Glucono-1,5-lactone + NADH + H+ (R01520, EC 1.1.1.47). Catalysed by glucose 1-dehydrogenase: RD110_13190.
D-Glucono-1,5-lactone => D-Gluconic acid. D-Glucono-1,5-lactone + H2O <=> D-Gluconic acid (R01519, EC 3.1.1.17). Catalysed by gluconolactonase: RD110_01595, RD110_07710, RD110_13800, RD110_22610.
Links beta-D-Glucose and D-Glucono-1,5-lactone. beta-D-Glucose + NADP+ <=> D-Glucono-1,5-lactone + NADPH + H+ (R01521, EC 1.1.1.47). Catalysed by glucose 1-dehydrogenase: RD110_13190.

This pathway is Carbon metabolism - Rhodoferax koreensis.
KEGG pathway rhy01200
Class: Pathway map

Carbon metabolism is the most basic aspect of life. This map presents an overall view of central carbon metabolism, where the number of carbons is shown for each compound denoted by a circle, excluding a cofactor (CoA, CoM, THF, or THMPT) that is replaced by an asterisk. The map contains carbon utilization pathways of glycolysis (map00010), pentose phosphate pathway (map00030), and citrate cycle (map00020), and six known carbon fixation pathways (map00710 and map00720) as well as some pathways of methane metabolism (map00680). The six carbon fixation pathways are: (1) reductive pentose phosphate cycle (Calvin cycle) in plants and cyanobacteria that perform oxygenic photosynthesis, (2) reductive citrate cycle in photosynthetic green sulfur bacteria and some chemolithoautotrophs, (3) 3-hydroxypropionate bi-cycle in photosynthetic green nonsulfur bacteria, two variants of 4-hydroxybutyrate pathways in Crenarchaeota called (4) hydroxypropionate-hydroxybutyrate cycle and (5) dicarboxylate-hydroxybutyrate cycle, and (6) reductive acetyl-CoA pathway in methanogenic bacteria.

Modules complete in this genome
Serine biosynthesis, glycerate-3P => serine (M00020)
Cysteine biosynthesis, serine => cysteine (M00021)
Citrate cycle, first carbon oxidation, oxaloacetate => 2-oxoglutarate (M00010)
Citrate cycle, second carbon oxidation, 2-oxoglutarate => oxaloacetate (M00011)
Glyoxylate cycle (M00012)
Glycolysis, core module involving three-carbon compounds (M00002)
PRPP biosynthesis, ribose-5P => PRPP (M00005)
Glycolysis (Embden-Meyerhof pathway), glucose => pyruvate (M00001)
Pentose phosphate pathway, non-oxidative phase, fructose-6P => ribose-5P (M00007)
Citrate cycle (TCA cycle, Krebs cycle) (M00009)
Glycine cleavage system (M00621)
CAM (Crassulacean acid metabolism), dark (M00168)
Pyruvate oxidation, pyruvate => acetyl-CoA (M00307)
